Glutamate Metabolism in Escherichia coli str. K-12 substr. MG1655
Subsystem of ijo1366_reduced (dmccloskey/SBaaS), a genome-scale metabolic model of Escherichia coli str. K-12 substr. MG1655. It holds 6 reactions and 11 genes.

1. glutaminase (GLUNpp), EC 1.4.1.13, 1.4.7.1, 3.5.1.2
   L-Glutamine + H2O => Ammonium + L-Glutamate  (periplasm)
   Genes: ansB [b2957] Closed in the default model.

2. glutamine synthetase (GLNS), EC 6.3.1.2
   ATP + Ammonium + L-Glutamate => H+ + Phosphate + ADP + L-Glutamine  (cytoplasm)
   Genes: glnA [b3870] or puuA [b1297]

3. glutaminase (GLUN), EC 1.4.1.13, 1.4.7.1, 3.5.1.2
   L-Glutamine + H2O => L-Glutamate + Ammonium  (cytoplasm)
   Genes: pabB [b1812] or glsA [b0485] or glsB [b1524]

4. Glutamate Decarboxylase (GLUDC), EC 4.1.1.15
   H+ + L-Glutamate => CO2 + 4-Aminobutanoate  (cytoplasm)
   Genes: gadA [b3517] or gadB [b1493]

5. glutamate dehydrogenase (NADP) (GLUDy), EC 1.4.1.13, 1.4.1.3, 1.4.1.4
   NADP+ + L-Glutamate + H2O => H+ + NADPH + Ammonium + 2-Oxoglutarate  (cytoplasm)
   Genes: gdhA [b1761] Closed in the default model.

6. glutamate synthase (NADPH) (GLUSy), EC 1.4.1.13
   L-Glutamine + NADPH + H+ + 2-Oxoglutarate => NADP+ + 2 L-Glutamate  (cytoplasm)
   Genes: gltB [b3212] and gltD [b3213]

Genes: glnA, puuA, gadA, gadB, gdhA, pabB, glsA, glsB, ansB, gltB, gltD